Two-component system - Roseateles sp. MS654
KEGG pathway roj02020
Organism: Roseateles sp. MS654 (Prokaryotes > Bacteria > Betaproteobacteria > Roseateles)
Derived from the reference map by orthology, which does not show that the pathway is active here.
Only part of this genome's gene assignments is listed here.
Class: Environmental Information Processing > Signal transduction

Two-component signal transduction systems enable bacteria to sense, respond, and adapt to changes in their environment or in their intracellular state. Each two-component system consists of a sensor protein-histidine kinase (HK) and a response regulator (RR). In the prototypical two-component pathway, the sensor HK phosphorylates its own conserved His residue in response to a signal(s) in the environment. Subsequently, the phosphoryl group of HK is transferred onto a specific Asp residue on the RR. The activated RR can then effect changes in cellular physiology, often by regulating gene expression. Two-component pathways thus often enable cells to sense and respond to stimuli by inducing changes in transcription.

Interactions and regulation (reference wiring, genes placed by orthology)
* Key: -> activation, -| inhibition, => induced expression, =| repressed expression, --- binding, -+- dissociation, ..> indirect effect, -/- lost interaction, ... state change.
* Orthophosphate is linked to phoR (relation type not given)
* phoR -> phoB (phosphorylation)
* Potassium cation is linked to ACO228_24695 [envZ] (relation type not given)
* ACO228_24695 [envZ] -> ompR (phosphorylation)
* creC -> creB (phosphorylation)
* Nitrogen is linked to glnL (relation type not given)
* glnL -> ntrC (phosphorylation)

Genes
* ccoO (ACO228_02940): cytochrome c oxidase cbb3-type subunit II [K00405]
* ccoP (ACO228_02950): cytochrome c oxidase cbb3-type subunit III [K00406]
* wecB (ACO228_14285): UDP-N-acetylglucosamine 2-epimerase (non-hydrolysing) [K01791; EC 5.1.3.14]
* pstS (ACO228_08425): phosphate transport system substrate-binding protein [K02040]
* flgM (ACO228_10975): negative regulator of flagellin synthesis FlgM [K02398]
* motA (ACO228_11140): chemotaxis protein MotA [K02556]
* ACO228_03965: sigma-54-dependent transcriptional regulator [K02667]
* ACO228_00325: hybrid sensor histidine kinase/response regulator [K03407; EC 2.7.13.3]
* uraH (ACO228_11765): 5-hydroxyisourate hydrolase [K07127; EC 3.5.2.17]
* msrP (ACO228_23125): methionine sulfoxide reductase catalytic subunit [K07147; EC 1.8.-.-]
* phoR (ACO228_08395): two-component system, OmpR family, phosphate regulon sensor histidine kinase PhoR [K07636; EC 2.7.13.3]
* ACO228_24695: ATP-binding protein [K07638; EC 2.7.13.3]
* creC (ACO228_17680): two-component system, OmpR family, sensor histidine kinase CreC [K07641; EC 2.7.13.3]
* phoB (ACO228_08400): two-component system, OmpR family, phosphate regulon response regulator PhoB [K07657]
* ompR (ACO228_24700): two-component system, OmpR family, phosphate regulon response regulator OmpR [K07659]
* creB (ACO228_17685): two-component system, OmpR family, catabolic regulation response regulator CreB [K07663]
* ACO228_16055: two-component system, OmpR family, response regulator MtrA [K07670]
* glnL (ACO228_00630): two-component system, NtrC family, nitrogen regulation sensor histidine kinase GlnL [K07708; EC 2.7.13.3]
* ntrC (ACO228_00635): two-component system, NtrC family, nitrogen regulation response regulator GlnG [K07712]
